One subsystem of 2702.526 (emmamglass/bacterialvaginosis_interactions), a genome-scale metabolic model of Gardnerella vaginalis: 6 reactions and 5 genes.
The model file names no subsystems; reactions are grouped by the subsystem or pathway that their identifiers have in BiGG, VMH, KEGG or MetaCyc, so a group may be only a fragment of its pathway.
Identifiers like atm:ANT_25940 are KEGG genes, often of other species, which seem to stand in for this genome's matching genes.

- Ribose 1-phosphate + 5-FU -> 5-Fluorouridine + Phosphate in the cytosol. 5-fluorouridine:phosphate alpha-D-ribosyltransferase (EC 2.4.2.3), encoded by atm:ANT_25940.
- 6-Methylmercaptopurine + PRPP <-> 6-Methylthioinosine-5'-monophosphate + PPi + H+ in the cytosol. 6-Methylthiopurine 5'-Monophosphate Ribonucleotide:Diphosphate Phospho-D-Ribosyltransferase (EC 2.4.2.8), encoded by gva:HMPREF0424_1133.
- Mercaptopurine + PRPP <-> 6-Thioinosine 5'-monophosphate + PPi + H+ in the cytosol. 6-Thioinosine 5'-Monophosphate:Diphosphate Phospho-D-Ribosyltransferase (EC 2.4.2.8), encoded by gva:HMPREF0424_1133.
- NAD + 6-Thioinosine 5'-monophosphate + H2O <-> 6-Thioxanthine 5'-monophosphate + NADH + H+ in the cytosol. 6-thioinosine 5'-monophosphate:NAD+ oxidoreductase (EC 1.1.1.205), encoded by gva:HMPREF0424_0814 or gva:HMPREF0424_1082.
- H2O + ATP + L-Glutamine + 6-Thioxanthine 5'-monophosphate <-> 6-Thioguanosine monophosphate + PPi + AMP + L-Glutamate + 3 H+ in the cytosol. 6-Thioxanthine 5'-Monophosphate:L-Glutamine Amido-Ligase (Amp-Forming) (EC 6.3.5.2), encoded by gva:HMPREF0424_0626.
- Thioguanine + PRPP <-> PPi + H+ + 6-Thioguanosine monophosphate in the cytosol. 6-Thioguanosine Monophosphate:Diphosphate Phospho-D-Ribosyltransferase (EC 2.4.2.8), encoded by gva:HMPREF0424_1133.

Subsystem: Drug metabolism - other enzymes